Reactions with no subsystem in Thermobaculum terrenum ATCC BAA-798 (part 2 of 2)
Subsystem of KBase model GCF_000025005.1, a genome-scale metabolic model of Thermobaculum terrenum ATCC BAA-798. It holds 192 reactions and 169 genes.

90. 8-methyl-3-hydroxy-decanoyl-ACP hydro-lyase, EC 4.2.1.0
   8-methyl-3-hydroxy-decanoyl-ACP -> H2O + 8-methyl-trans-dec-2-enoyl-ACP  (cytosol)

91. 8-methyl-trans-dec-2-enoyl-ACP:NADP+ oxidoreductase (A-specific), EC 1.3.1.0
   NADPH + H+ + 8-methyl-trans-dec-2-enoyl-ACP -> NADP + 8-methyl-decanoyl-ACP  (cytosol)
   Genes: TTER_RS04880

92. 8-methyl-decanoyl-ACP:malonyl-[acyl-carrier-protein] C-acyltransferase (decarboxylating), EC 2.3.1.0
   Malonyl-acyl-carrierprotein- + 8-methyl-decanoyl-ACP -> CO2 + ACP + 10-methyl-3-oxo-dodecanoyl-ACP  (cytosol)
   Genes: TTER_RS00105 and TTER_RS00070 and TTER_RS08370 and TTER_RS06890

93. 10-methyl-3-oxo-dodecanoyl-ACP:NADP+ oxidoreductase, EC 1.1.1.0
   NADPH + H+ + 10-methyl-3-oxo-dodecanoyl-ACP <-> NADP + 10-methyl-3-hydroxy-dodecanoyl-ACP  (cytosol)
   Genes: TTER_RS00060 and TTER_RS01330 and TTER_RS12660 and TTER_RS07405 and TTER_RS11935 and TTER_RS03795 and TTER_RS11695 and TTER_RS00785 and TTER_RS13940 and TTER_RS10185 and TTER_RS02245

94. 10-methyl-3-hydroxy-dodecanoyl-ACP hydro-lyase, EC 4.2.1.0
   10-methyl-3-hydroxy-dodecanoyl-ACP -> H2O + 10-methyl-trans-dodec-2-enoyl-ACP  (cytosol)

95. 10-methyl-trans-dodec-2-enoyl-ACP:NADP+ oxidoreductase (A-specific), EC 1.3.1.0
   NADPH + H+ + 10-methyl-trans-dodec-2-enoyl-ACP -> NADP + 10-methyl-dodecanoyl-ACP  (cytosol)
   Genes: TTER_RS04880

96. 10-methyl-dodecanoyl-ACP:malonyl-[acyl-carrier-protein] C-acyltransferase (decarboxylating), EC 2.3.1.0
   Malonyl-acyl-carrierprotein- + 10-methyl-dodecanoyl-ACP -> CO2 + ACP + 12-methyl-3-oxo-tetra-decanoyl-ACP  (cytosol)
   Genes: TTER_RS06890 and TTER_RS00070 and TTER_RS08370 and TTER_RS00105

97. 12-methyl-3-oxo-tetra-decanoyl-ACP:NADP+ oxidoreductase, EC 1.1.1.0
   NADPH + H+ + 12-methyl-3-oxo-tetra-decanoyl-ACP <-> NADP + 12-methyl-3-hydroxy-tetra-decanoyl-ACP  (cytosol)
   Genes: TTER_RS00060 and TTER_RS01330 and TTER_RS12660 and TTER_RS07405 and TTER_RS11935 and TTER_RS11695 and TTER_RS03795 and TTER_RS00785 and TTER_RS13940 and TTER_RS10185 and TTER_RS02245

98. 12-methyl-3-hydroxy-tetra-decanoyl-ACP hydro-lyase, EC 4.2.1.0
   12-methyl-3-hydroxy-tetra-decanoyl-ACP -> H2O + 12-methyl-trans-tetra-dec-2-enoyl-ACP  (cytosol)

99. 12-methyl-trans-tetra-dec-2-enoyl-ACP:NADP+ oxidoreductase (A-specific), EC 1.3.1.0
   NADPH + H+ + 12-methyl-trans-tetra-dec-2-enoyl-ACP -> NADP + 12-methyl-tetra-decanoyl-ACP  (cytosol)
   Genes: TTER_RS04880

100. 12-methyl-tetra-decanoyl-ACP:malonyl-[acyl-carrier-protein] C-acyltransferase (decarboxylating), EC 2.3.1.0
   Malonyl-acyl-carrierprotein- + 12-methyl-tetra-decanoyl-ACP -> CO2 + ACP + 14-methyl-3-oxo-hexa-decanoyl-ACP  (cytosol)
   Genes: TTER_RS00105 and TTER_RS00070 and TTER_RS08370 and TTER_RS06890

101. 14-methyl-3-oxo-hexa-decanoyl-ACP:NADP+ oxidoreductase, EC 1.1.1.0
   NADPH + H+ + 14-methyl-3-oxo-hexa-decanoyl-ACP <-> NADP + 14-methyl-3-hydroxy-hexa-decanoyl-ACP  (cytosol)
   Genes: TTER_RS00060 and TTER_RS01330 and TTER_RS12660 and TTER_RS07405 and TTER_RS11935 and TTER_RS11695 and TTER_RS03795 and TTER_RS00785 and TTER_RS13940 and TTER_RS10185 and TTER_RS02245

102. 14-methyl-3-hydroxy-hexa-decanoyl-ACP hydro-lyase, EC 4.2.1.0
   14-methyl-3-hydroxy-hexa-decanoyl-ACP -> H2O + 14-methyl-trans-hexa-dec-2-enoyl-ACP  (cytosol)

103. 14-methyl-trans-hexa-dec-2-enoyl-ACP:NADP+ oxidoreductase (A-specific), EC 1.3.1.0
   NADPH + H+ + 14-methyl-trans-hexa-dec-2-enoyl-ACP -> NADP + 14-methyl-hexa-decanoyl-ACP  (cytosol)
   Genes: TTER_RS04880

104. DNA replication
   -> DNA replication  (cytosol)
   Genes: TTER_RS06900 and TTER_RS09335 and TTER_RS00005 and TTER_RS04785 and TTER_RS04135 and TTER_RS09225 and TTER_RS07195 and TTER_RS09315 and TTER_RS02405 and TTER_RS05430 and TTER_RS05020 and TTER_RS02995 and TTER_RS14615 and TTER_RS05465 and TTER_RS00255 and TTER_RS07030

105. aminopeptidase, EC 3.4.13.18
   H2O + gly-asp-L <-> Glycine + L-Aspartate  (cytosol)
   Genes: TTER_RS03695 or TTER_RS06920 or (TTER_RS08435 and TTER_RS03365)

106. Gly-Phe aminopeptidase, EC 3.4.11.2
   H2O + Gly-Phe <-> Glycine + L-Phenylalanine  (cytosol)
   Genes: TTER_RS03695 or TTER_RS06920 or (TTER_RS08435 and TTER_RS03365)

107. aminopeptidase, EC 3.4.13.18
   H2O + L-alanylglycine <-> Glycine + L-Alanine  (cytosol)
   Genes: TTER_RS03695 or TTER_RS06920 or (TTER_RS08435 and TTER_RS03365)

108. Gly-Try aminopeptidase, EC 3.4.11.2
   H2O + Gly-Tyr <-> Glycine + L-Tyrosine  (cytosol)
   Genes: TTER_RS03695 or TTER_RS06920 or (TTER_RS08435 and TTER_RS03365)

109. aminopeptidase, EC 3.4.13.18
   H2O + Gly-Gln <-> Glycine + L-Glutamine  (cytosol)
   Genes: TTER_RS03695 or TTER_RS06920 or (TTER_RS08435 and TTER_RS03365)

110. Gly-Cys aminopeptidase, EC 3.4.11.2
   H2O + Gly-Cys <-> Glycine + L-Cysteine  (cytosol)
   Genes: TTER_RS03695 or TTER_RS06920 or (TTER_RS08435 and TTER_RS03365)

111. methionyl aminopeptidase
   H2O + gly-glu-L <-> L-Glutamate + Glycine  (cytosol)
   Genes: TTER_RS03695 or TTER_RS06920 or (TTER_RS08435 and TTER_RS03365)

112. 10-Formyltetrahydrofolate:L-glutamate ligase (ADP-forming), EC 6.3.2.12, 6.3.2.17
   ATP + L-Glutamate + 10-Formyltetrahydrofolate -> ADP + Phosphate + H+ + 10-Formyl-THF-L-glutamate  (cytosol)
   Genes: TTER_RS05265

113. methionyl aminopeptidase
   H2O + ala-L-glu-L <-> L-Glutamate + L-Alanine  (cytosol)
   Genes: TTER_RS03695 or TTER_RS06920 or (TTER_RS08435 and TTER_RS03365)

114. 4-Hydroxy-L-glutamate:2-oxoglutarate aminotransferase, EC 2.6.1.23
   2-Oxoglutarate + 4-Hydroxy-L-glutamate <-> L-Glutamate + 4-Hydroxy-2-oxoglutarate  (cytosol)
   Genes: TTER_RS02155 and TTER_RS08870 and TTER_RS01275

115. gamma-glutamyltranspeptidase family protein, EC 2.3.2.2
   L-Glutamate + H+ + L-3-Cyanoalanine -> H2O + CO2 + gamma-Glutamyl-3-aminopropiononitrile  (cytosol)
   Genes: TTER_RS02310

116. methionyl aminopeptidase
   H2O + ala-L-Thr-L <-> L-Alanine + L-Threonine  (cytosol)
   Genes: TTER_RS03695 or TTER_RS06920 or (TTER_RS08435 and TTER_RS03365)

117. aminopeptidase, EC 3.4.13.18
   H2O + Ala-Gln <-> L-Alanine + L-Glutamine  (cytosol)
   Genes: TTER_RS03695 or TTER_RS06920 or (TTER_RS08435 and TTER_RS03365)

118. aminopeptidase, EC 3.4.13.18
   H2O + ala-L-asp-L <-> L-Alanine + L-Aspartate  (cytosol)
   Genes: TTER_RS03695 or TTER_RS06920 or (TTER_RS08435 and TTER_RS03365)

119. aminopeptidase, EC 3.4.13.18
   H2O + Ala-His <-> L-Alanine + L-Histidine  (cytosol)
   Genes: TTER_RS03695 or TTER_RS06920 or (TTER_RS08435 and TTER_RS03365)

120. methionyl aminopeptidase
   H2O + H+ + met-L-ala-L <-> L-Alanine + L-Methionine  (cytosol)
   Genes: TTER_RS03695 or TTER_RS06920 or (TTER_RS08435 and TTER_RS03365)

121. aminopeptidase, EC 3.4.13.18
   H2O + Gly-Met <-> Glycine + L-Methionine  (cytosol)
   Genes: TTER_RS03695 or TTER_RS06920 or (TTER_RS08435 and TTER_RS03365)

122. Gly-Leu aminopeptidase, EC 3.4.11.2
   H2O + Gly-Leu <-> Glycine + L-Leucine  (cytosol)
   Genes: TTER_RS03695 or TTER_RS06920 or (TTER_RS08435 and TTER_RS03365)

123. methionyl aminopeptidase
   H2O + gly-asn-L <-> Glycine + L-Asparagine  (cytosol)
   Genes: TTER_RS03695 or TTER_RS06920 or (TTER_RS08435 and TTER_RS03365)

124. 14-methyl-trans-pentadec-2-enoyl-ACP:NADP+ oxidoreductase (A-specific), EC 1.3.1.0
   NADPH + H+ + 14-methyl-trans-pentadec-2-enoyl-ACP -> NADP + 14-methyl-pentadecanoyl-ACP  (cytosol)
   Genes: TTER_RS04880

125. 10-methyl-trans-undec-2-enoyl-ACP:NADP+ oxidoreductase (A-specific), EC 1.3.1.0
   NADPH + H+ + 10-methyl-trans-undec-2-enoyl-ACP -> NADP + 10-methyl-undecanoyl-ACP  (cytosol)
   Genes: TTER_RS04880

126. 10-methyl-undecanoyl-ACP:malonyl-[acyl-carrier-protein] C-acyltransferase (decarboxylating), EC 2.3.1.0
   Malonyl-acyl-carrierprotein- + 10-methyl-undecanoyl-ACP -> CO2 + ACP + 12-methyl-3-oxo-tridecanoyl-ACP  (cytosol)
   Genes: TTER_RS06890 and TTER_RS00070 and TTER_RS08370 and TTER_RS00105

127. 12-methyl-3-oxo-tridecanoyl-ACP:NADP+ oxidoreductase, EC 1.1.1.0
   NADPH + H+ + 12-methyl-3-oxo-tridecanoyl-ACP <-> NADP + 12-methyl-3-hydroxy-tridecanoyl-ACP  (cytosol)
   Genes: TTER_RS00060 and TTER_RS01330 and TTER_RS12660 and TTER_RS07405 and TTER_RS11935 and TTER_RS03795 and TTER_RS11695 and TTER_RS00785 and TTER_RS13940 and TTER_RS10185 and TTER_RS02245

128. NAD kinase (dTTP), EC 2.7.1.23
   NAD + TTP <-> NADP + H+ + dTDP  (cytosol)
   Genes: TTER_RS04825

129. palmitoyl-lipoteichoic acid synthesis (n=24), linked, N-acetylglucosamine substituted, EC 2.7.8.-
   24 UDP-N-acetylglucosamine + Palmitoyllipoteichoic acid (n=24), linked, unsubstituted <-> 24 UDP + Palmitoyllipoteichoic acid (n=24), linked, N-acetyl-D-glucosamine  (cytosol)
   Genes: TTER_RS05095

130. methionyl aminopeptidase
   H2O + gly-pro-L -> Glycine + L-Proline  (cytosol)
   Genes: TTER_RS03695 or TTER_RS06920 or (TTER_RS08435 and TTER_RS03365)

131. (S)-2-methylbutanoyl-CoA:oxygen 2,3-oxidoreductase, EC 1.3.99.2
   O2 + 2 2-Methylbutyryl-CoA -> 2 H2O + 2 Tiglyl-CoA  (cytosol)
   Genes: TTER_RS06015 and TTER_RS01810 and TTER_RS01800

132. 8-methyl-trans-non-2-enoyl-ACP:NADP+ oxidoreductase (A-specific), EC 1.3.1.0
   NADPH + H+ + 8-methyl-trans-non-2-enoyl-ACP -> NADP + 8-methyl-nonanoyl-ACP  (cytosol)
   Genes: TTER_RS04880

133. 8-methyl-nonanoyl-ACP:malonyl-[acyl-carrier-protein] C-acyltransferase (decarboxylating), EC 2.3.1.0
   Malonyl-acyl-carrierprotein- + 8-methyl-nonanoyl-ACP -> CO2 + ACP + 10-methyl-3-oxo-undecanoyl-ACP  (cytosol)
   Genes: TTER_RS00105 and TTER_RS00070 and TTER_RS08370 and TTER_RS06890

134. 10-methyl-3-oxo-undecanoyl-ACP:NADP+ oxidoreductase, EC 1.1.1.0
   NADPH + H+ + 10-methyl-3-oxo-undecanoyl-ACP <-> NADP + 10-methyl-3-hydroxy-undecanoyl-ACP  (cytosol)
   Genes: TTER_RS00060 and TTER_RS01330 and TTER_RS12660 and TTER_RS07405 and TTER_RS11935 and TTER_RS11695 and TTER_RS03795 and TTER_RS00785 and TTER_RS13940 and TTER_RS10185 and TTER_RS02245

135. 6-methyl-trans-hept-2-enoyl-ACP:NADP+ oxidoreductase (A-specific), EC 1.3.1.0
   NADPH + H+ + 6-methyl-trans-hept-2-enoyl-ACP -> NADP + 6-methyl-heptanoyl-ACP  (cytosol)
   Genes: TTER_RS04880

136. 6-methyl-heptanoyl-ACP:malonyl-[acyl-carrier-protein] C-acyltransferase (decarboxylating), EC 2.3.1.0
   Malonyl-acyl-carrierprotein- + 6-methyl-heptanoyl-ACP -> CO2 + ACP + 8-methyl-3-oxo-nonanoyl-ACP  (cytosol)
   Genes: TTER_RS06890 and TTER_RS00070 and TTER_RS08370 and TTER_RS00105

137. 8-methyl-3-oxo-nonanoyl-ACP:NADP+ oxidoreductase, EC 1.1.1.0
   NADPH + H+ + 8-methyl-3-oxo-nonanoyl-ACP <-> NADP + 8-methyl-3-hydroxy-nonanoyl-ACP  (cytosol)
   Genes: TTER_RS00060 and TTER_RS01330 and TTER_RS12660 and TTER_RS07405 and TTER_RS11935 and TTER_RS11695 and TTER_RS03795 and TTER_RS00785 and TTER_RS13940 and TTER_RS10185 and TTER_RS02245

138. anteisopentadecanoyl-lipoteichoic acid synthesis (n=24), linked, N-acetylglucosamine substituted, EC 2.7.8.-
   24 UDP-N-acetylglucosamine + Anteisopentadecanoyllipoteichoic acid (n=24), linked, unsubstituted <-> 24 UDP + Anteisopentadecanoyllipoteichoic acid (n=24), linked, N-acetyl-D-glucosamine  (cytosol)
   Genes: TTER_RS05095

139. NCAIR synthetase and NCAIR mutase
   ATP + H2CO3 + AIR -> ADP + Phosphate + H+ + 5'-Phosphoribosyl-4-carboxy-5-aminoimidazole  (cytosol)
   Genes: TTER_RS07130

140. FMN-dependent monooxygenase (hexanesulfonate)
   O2 + FMNH2 + hexanesulfonate -> H2O + FMN + H+ + Sulfite + hexanal  (cytosol)
   Genes: TTER_RS11290

141. Acetyl-CoA:carbon-dioxide ligase (ADP-forming), EC 6.4.1.2
   Acetyl-CoA + Carboxybiotin-carboxyl-carrier protein -> Malonyl-CoA + Holo-[carboxylase]  (cytosol)
   Genes: TTER_RS09125 and TTER_RS09130 and TTER_RS08250

142. guanylate kinase (GMP:dATP)
   H+ + dATP + GMP <-> GDP + dADP  (cytosol)
   Genes: TTER_RS08335

143. RNA transcription
   -> RNA transcription  (cytosol)
   Genes: TTER_RS03790 and TTER_RS03360 and TTER_RS01815 and TTER_RS14820 and TTER_RS03540 and TTER_RS00570 and TTER_RS04635 and TTER_RS04595 and TTER_RS03555 and TTER_RS14735 and TTER_RS14340 and TTER_RS03550 and TTER_RS05460

144. alpha-N-arabinofuranosidase, EC 3.2.1.55
   2 H2O + Arabinan -> 3 L-Arabinose  (cytosol)
   Genes: TTER_RS11195

145. Ferrocytochrome-c:oxygen oxidoreductase, EC 1.7.2.1, 1.9.3.1
   O2 + 4 H+ + 4 Cytochrome c2+ <-> 2 H2O + 4 Cytochrome c3+  (cytosol)
   Genes: (TTER_RS02560 and TTER_RS08080) or TTER_RS08075 or TTER_RS08070

146. aldehyde dehydrogenase (aminoacetaldehyde, NAD)
   H2O + NAD + Aminoacetaldehyde -> NADH + Glycine + 2 H+  (cytosol)
   Genes: TTER_RS01060 and TTER_RS06295

147. aminopeptidase, EC 3.4.13.18
   H2O + Ala-Leu -> L-Alanine + L-Leucine  (cytosol)
   Genes: TTER_RS03695 or TTER_RS06920 or (TTER_RS08435 and TTER_RS03365)

148. Protein biosynthesis
   -> Protein biosynthesis  (cytosol)
   Genes: TTER_RS03585 and TTER_RS04790 and TTER_RS05345 and TTER_RS08405 and TTER_RS03640 and TTER_RS05105 and TTER_RS03610 and TTER_RS09255 and TTER_RS03915 and TTER_RS02175 and TTER_RS03670 and TTER_RS04940 and TTER_RS05320 and TTER_RS07735 and TTER_RS03595 and TTER_RS03605 and TTER_RS00285 and TTER_RS04805 and TTER_RS03720 and TTER_RS02420 and TTER_RS00885 and TTER_RS03615 and TTER_RS03735 and TTER_RS08715 and TTER_RS00375 and TTER_RS11465 and TTER_RS03875 and TTER_RS08315 and TTER_RS06360 and TTER_RS03710 and TTER_RS00605 and TTER_RS03580 and TTER_RS03730 and TTER_RS03655 and TTER_RS03675 and TTER_RS03590 and TTER_RS03600 and TTER_RS04930 and TTER_RS02425 and TTER_RS04045 and TTER_RS03865 and TTER_RS03660 and TTER_RS03880 and TTER_RS00035 and TTER_RS09250 and TTER_RS03665 and TTER_RS03560 and TTER_RS03565 and TTER_RS09215 and TTER_RS03705 and TTER_RS04760 and TTER_RS03650 and TTER_RS03680 and TTER_RS03645 and TTER_RS03635 and TTER_RS03630 and TTER_RS06300 and TTER_RS03620 and TTER_RS00435 and TTER_RS14590 and TTER_RS06470 and TTER_RS07545 and TTER_RS03625 and TTER_RS09305 and TTER_RS00290 and TTER_RS09260 and TTER_RS09095

149. Octodecanoyl-ACP:NADP+ oxidoreductase (A-specific), EC 1.3.1.0
   NADPH + H+ + trans-Octodec-2-enoyl-ACP -> NADP + Octodecanoyl-ACP  (cytosol)
   Genes: TTER_RS04880

150. 4-methyl-trans-pent-2-enoyl-ACP:NADP+ oxidoreductase (A-specific), EC 1.3.1.0
   NADPH + H+ + 4-methyl-trans-pent-2-enoyl-ACP -> NADP + 4-methyl-pentanoyl-ACP  (cytosol)
   Genes: TTER_RS04880

151. 4-methyl-pentanoyl-ACP:malonyl-[acyl-carrier-protein] C-acyltransferase (decarboxylating), EC 2.3.1.0
   Malonyl-acyl-carrierprotein- + 4-methyl-pentanoyl-ACP -> CO2 + ACP + 6-methyl-3-oxo-heptanoyl-ACP  (cytosol)
   Genes: TTER_RS06890 and TTER_RS00070 and TTER_RS08370 and TTER_RS00105

152. 6-methyl-3-oxo-heptanoyl-ACP:NADP+ oxidoreductase, EC 1.1.1.0
   NADPH + H+ + 6-methyl-3-oxo-heptanoyl-ACP <-> NADP + 6-methyl-3-hydroxy-heptanoyl-ACP  (cytosol)
   Genes: TTER_RS00060 and TTER_RS01330 and TTER_RS12660 and TTER_RS07405 and TTER_RS11935 and TTER_RS11695 and TTER_RS03795 and TTER_RS00785 and TTER_RS13940 and TTER_RS10185 and TTER_RS02245

153. 12-methyl-trans-tridec-2-enoyl-ACP:NADP+ oxidoreductase (A-specific), EC 1.3.1.0
   NADPH + H+ + 12-methyl-trans-tridec-2-enoyl-ACP -> NADP + 12-methyl-tridecanoyl-ACP  (cytosol)
   Genes: TTER_RS04880

154. 12-methyl-tridecanoyl-ACP:malonyl-[acyl-carrier-protein] C-acyltransferase (decarboxylating), EC 2.3.1.0
   Malonyl-acyl-carrierprotein- + 12-methyl-tridecanoyl-ACP -> CO2 + ACP + 14-methyl-3-oxo-pentadecanoyl-ACP  (cytosol)
   Genes: TTER_RS00105 and TTER_RS00070 and TTER_RS08370 and TTER_RS06890

155. 14-methyl-3-oxo-pentadecanoyl-ACP:NADP+ oxidoreductase, EC 1.1.1.0
   NADPH + H+ + 14-methyl-3-oxo-pentadecanoyl-ACP <-> NADP + 14-methyl-3-hydroxy-pentadecanoyl-ACP  (cytosol)
   Genes: TTER_RS00060 and TTER_RS01330 and TTER_RS12660 and TTER_RS07405 and TTER_RS11935 and TTER_RS03795 and TTER_RS11695 and TTER_RS00785 and TTER_RS13940 and TTER_RS10185 and TTER_RS02245

156. FMNH2-dependent monooxygenase (butanesulfonate), EC 1.14.14.5
   O2 + FMNH2 + butanesulfonate -> H2O + FMN + H+ + Sulfite + Butanal  (cytosol)
   Genes: TTER_RS11290

157. acyl-CoA dehydrogenase (decanoyl-CoA)
   NADH + H+ + (2E)-Decenoyl-CoA -> NAD + Decanoyl-CoA  (cytosol)
   Genes: TTER_RS06015 and TTER_RS01810 and TTER_RS01800

158. 2-Acetolactate methylmutase, EC 5.4.99.3
   ALCTT <-> 2-Oxo-3-hydroxyisovalerate  (cytosol)
   Genes: TTER_RS00945

159. 3-Oxooctodecanoyl-ACP:malonyl-[acyl-carrier-protein] C-acyltransferase (decarboxylating), EC 2.3.1.0
   hexadecanoyl-acp + Malonyl-acyl-carrierprotein- -> CO2 + ACP + 3-Oxooctodecanoyl-ACP  (cytosol)
   Genes: TTER_RS06890 and TTER_RS00070 and TTER_RS08370 and TTER_RS00105

160. 3-Hydroxyoctodecanoyl-ACP:NADP+ oxidoreductase, EC 1.1.1.0
   NADPH + H+ + 3-Oxooctodecanoyl-ACP <-> NADP + 3-Hydroxyoctodecanoyl-ACP  (cytosol)
   Genes: TTER_RS00060 and TTER_RS01330 and TTER_RS12660 and TTER_RS07405 and TTER_RS11935 and TTER_RS03795 and TTER_RS11695 and TTER_RS00785 and TTER_RS13940 and TTER_RS10185 and TTER_RS02245

161. isopentadecanoyl-lipoteichoic acid synthesis (n=24), linked, N-acetylglucosamine substituted, EC 2.7.8.-
   24 UDP-N-acetylglucosamine + Isopentadecanoyllipoteichoic acid (n=24), linked, unsubstituted <-> 24 UDP + Isopentadecanoyllipoteichoic acid (n=24), linked, N-acetyl-D-glucosamine  (cytosol)
   Genes: TTER_RS05095

162. rxn04132
   H2O + 5-Hydroxyisourate -> CO2 + H+ + (R)-Allantoin  (cytosol)

163. D-mannose-6-phosphate aldose-ketose-isomerase, EC 5.3.1.8
   D-mannose-6-phosphate <-> D-fructose-6-phosphate  (cytosol)
   Genes: TTER_RS02315

164. ATP:D-fructose 6-phosphotransferase, EC 2.7.1.1, 2.7.1.4
   ATP + D-Fructose <-> ADP + H+ + D-fructose-6-phosphate  (cytosol)
   Genes: TTER_RS00815

165. D-glucose-6-phosphate aldose-ketose-isomerase, EC 5.3.1.9
   D-glucose-6-phosphate <-> D-fructose-6-phosphate  (cytosol)
   Genes: TTER_RS02050 and TTER_RS15055

166. ATP:5-dehydro-2-deoxy-D-gluconate 6-phosphotransferase
   ATP + DKH <-> ADP + H+ + DKHP  (cytosol)
   Genes: TTER_RS07760

167. isoheptadecanoyl-lipoteichoic acid synthesis (n=24), linked, N-acetylglucosamine substituted, EC 2.7.8.-
   24 UDP-N-acetylglucosamine + Isoheptadecanoyllipoteichoic acid (n=24), linked, unsubstituted <-> 24 UDP + Isoheptadecanoyllipoteichoic acid (n=24), linked, N-acetyl-D-glucosamine  (cytosol)
   Genes: TTER_RS05095

168. beta-glucosidase (methyl-alpha-D-glucoside), EC 3.2.1.21
   H2O + alpha-Methyl-D-glucoside <-> D-Glucose + Methanol  (cytosol)
   Genes: TTER_RS00910 and TTER_RS09845 and TTER_RS11855

169. D-glucose aldose-ketose-isomerase, EC 5.3.1.5
   D-Glucose <-> D-Fructose  (cytosol)
   Genes: TTER_RS04990

170. beta-glucosidase, EC 3.2.1.21
   H2O + beta-Methylglucoside <-> D-Glucose + Methanol  (cytosol)
   Genes: TTER_RS00910 and TTER_RS09845 and TTER_RS11855

171. Glycerone phosphate phosphohydrolase (alkaline optimum), EC 3.1.3.1, 3.1.3.2
   H2O + Glycerone-phosphate -> Phosphate + Glycerone  (cytosol)
   Genes: TTER_RS04495 and TTER_RS10305

172. glycerol-3-phosphate: acyl-coa acyltransferase (16:0), EC 2.3.1.15
   H+ + Glycerol-3-phosphate + Palmitoyl-CoA -> CoA + 1-hexadecanoyl-sn-glycerol 3-phosphate  (cytosol)
   Genes: TTER_RS00260 and TTER_RS08930

173. palmitoyl-1-acylglycerol-3-phosphate O-acyltransferase, EC 2.3.1.51
   Palmitoyl-CoA + 1-hexadecanoyl-sn-glycerol 3-phosphate -> CoA + 1,2-dihexadecanoyl-sn-glycerol 3-phosphate  (cytosol)
   Genes: TTER_RS03425

174. stearoyl-lipoteichoic acid synthesis (n=24), linked, N-acetylglucosamine substituted, EC 2.7.8.-
   24 UDP-N-acetylglucosamine + Stearoyllipoteichoic acid (n=24), linked, unsubstituted <-> 24 UDP + Stearoyllipoteichoic acid (n=24), linked, N-acetyl-D-glucosamine  (cytosol)
   Genes: TTER_RS05095

175. Dihydrolipoamide:NAD+ oxidoreductase, EC 1.8.1.4
   NAD + Dihydrolipoamide <-> NADH + H+ + Lipoamide  (cytosol)
   Genes: TTER_RS07390

176. isohexadecanoyl-lipoteichoic acid synthesis (n=24), linked, N-acetylglucosamine substituted, EC 2.7.8.-
   24 UDP-N-acetylglucosamine + Isohexadecanoyllipoteichoic acid (n=24), linked, unsubstituted <-> 24 UDP + Isohexadecanoyllipoteichoic acid (n=24), linked, N-acetyl-D-glucosamine  (cytosol)
   Genes: TTER_RS05095

177. 6-phospho-beta-D-glucosyl-(1->4)-D-glucose 6-phosphoglucohydrolase, EC 3.2.1.86
   H2O + cellobiose 6-phoshate -> D-Glucose + D-glucose-6-phosphate  (cytosol)
   Genes: TTER_RS10825

178. 1,4-alpha-glucan-branching enzyme
   Phosphate + Glycogen <-> Glucose-1-phosphate + glycogen(n-1)  (cytosol)
   Genes: TTER_RS04420

179. acyl-CoA dehydrogenase (dodecanoyl-CoA)
   NADH + H+ + (2E)-Dodecenoyl-CoA -> NAD + Lauroyl-CoA  (cytosol)
   Genes: TTER_RS01810 and TTER_RS06015 and TTER_RS01800

180. rxn04133
   H2O + 5-Hydroxyisourate -> CO2 + H+ + Allantoin  (cytosol)

181. hydrogen peroxide reductase (thioredoxin), EC 1.11.1.-
   H2O2 + trdrd -> 2 H2O + trdox  (cytosol)
   Genes: TTER_RS04975

182. myristoyl-lipoteichoic acid synthesis (n=24), linked, N-acetylglucosamine substituted, EC 2.7.8.-
   24 UDP-N-acetylglucosamine + Myristoyllipoteichoic acid (n=24), linked, unsubstituted <-> 24 UDP + Myristoyllipoteichoic acid (n=24), linked, N-acetyl-D-glucosamine  (cytosol)
   Genes: TTER_RS05095

183. isotetradecanoyl-lipoteichoic acid synthesis (n=24), linked, N-acetylglucosamine substituted, EC 2.7.8.-
   24 UDP-N-acetylglucosamine + Isotetradecanoyllipoteichoic acid (n=24), linked, unsubstituted <-> 24 UDP + Isotetradecanoyllipoteichoic acid (n=24), linked, N-acetyl-D-glucosamine  (cytosol)
   Genes: TTER_RS05095

184. stearoyl-cardiolipin synthase
   2 Phosphatidylglycerol dioctadecanoyl -> Glycerol + Stearoylcardiolipin (B. subtilis)  (cytosol)

185. Adenosine 3',5'-bisphosphate 3'-phosphohydrolase, EC 3.1.3.7
   H2O + Adenosine 3-5-bisphosphate -> Phosphate + AMP  (cytosol)

186. 2-octaprenylphenol hydroxylase
   O2 + 2 2-Octaprenylphenol -> 2 2-Octaprenyl-6-hydroxyphenol  (cytosol)

187. S-Adenosyl-L-methionine hydrolase, EC 3.3.1.2
   H+ + 5-Methylthioadenosine + L-Homoserine -> H2O + S-Adenosyl-L-methionine  (cytosol)

188. Methyltransferase, EC 2.1.1.-
   S-Adenosyl-L-methionine + Tetrahydropteroyltri-L-glutamate -> S-Adenosyl-homocysteine + H+ + 5-Methyltetrahydropteroyltri-L-glutamate  (cytosol)
   Genes: TTER_RS06040

189. rxn12008, EC 2.5.1.-
   Isopentenyldiphosphate + all-trans-Heptaprenyl diphosphate -> PPi + H+ + Farnesylfarnesylgeraniol  (cytosol)

190. 2-octaprenyl-6-methoxyphenol hydroxylase
   O2 + 2-Octaprenyl-6-methoxyphenol -> H2O + 2-Octaprenyl-6-methoxy-1,4-benzoquinone  (cytosol)

191. 2-Acetolactate pyruvate-lyase (carboxylating), EC 2.2.1.6
   TPP + ALCTT <-> Pyruvate + 2-Hydroxyethyl-ThPP  (cytosol)
   Genes: TTER_RS00940 and TTER_RS00935

192. (S)-2-Aceto-2-hydroxybutanoate pyruvate-lyase (carboxylating), EC 2.2.1.6
   2-Oxobutyrate + 2-Hydroxyethyl-ThPP <-> TPP + 2-Aceto-2-hydroxybutanoate  (cytosol)
   Genes: TTER_RS00940 and TTER_RS00935